Pentose and glucuronate interconversions in Acinetobacter baumannii Naval 13
Subsystem of AGORA2 Acinetobacter baumannii Naval 13, a genome-scale metabolic model of Acinetobacter baumannii Naval 13, version 2.01. It holds 4 reactions and 7 genes.

1. 2,5-dioxopentanoate:NADP+ 5-oxidoreductase (25DOPOX), EC 1.2.1.3, 1.2.1.26
   2,5-Dioxopentanoate + Water + Nicotinamide adenine dinucleotide phosphate ⇌ 2-Oxoglutarate + 2 proton + Nicotinamide adenine dinucleotide phosphate - reduced  (cytosol)
   Genes: ACINNAV13_RS13335 or ACINNAV13_RS18140 or ACINNAV13_RS11230 or ACINNAV13_RS16000

2. arabinose-5-phosphate isomerase (A5PISO), EC 5.3.1.13
   D-ribulose 5-phosphate(2-) ⇌ D-Arabinose 5-phosphate  (cytosol)
   Genes: ACINNAV13_RS10740

3. L-ribulose-5-phosphate 3-epimerase (RB5PE), EC 5.1.3.22, 5.-.-.-
   L-Ribulose 5-phosphate ⇌ L-Xylulose 5-phosphate  (cytosol)
   Genes: 903904.3.695_38.peg

4. D-Xylonate hydro-lyase (XYLTH), EC 4.2.1.82
   D-Xylonate → 2-Dehydro-3-deoxy-D-xylonate + Water  (cytosol)
   Genes: ACINNAV13_RS15995

Genes: ACINNAV13_RS13335, ACINNAV13_RS18140, ACINNAV13_RS11230, ACINNAV13_RS16000, ACINNAV13_RS10740, 903904.3.695_38.peg, ACINNAV13_RS15995